Model Exported from COBRA Toolbox (yms-xjtu/gsmmv1): Porphyrin metabolism
Organism: an organism or community that the file does not name
63 reactions and 47 genes.

1. precorrin-6Y:NADP+ oxidoreductase (rxn03492_c0), EC 1.3.1.54
   NADP + Precorrin 6B -> NADPH + H+ + Precorrin 6A  (cytosol)
   Genes: TX73_RS10755
   KEGG R05150

2. S-Adenosyl-L-methionine:1-precorrin-6Y C5,15-methyltransferase (C-12-decarboxylating) (rxn03491_c0), EC 2.1.1.132
   2 S-Adenosyl-L-methionine + Precorrin 6B -> CO2 + 2 S-Adenosyl-homocysteine + 2 H+ + Precorrin 8  (cytosol)
   Genes: TX73_RS10750
   KEGG R05149

3. S-adenosyl-L-methionine:cobalt-factor-II C20-methyltransferase (rxn14270_c0), EC 2.1.1.151
   S-Adenosyl-L-methionine + Cobalt-precorrin 2 <-> S-Adenosyl-homocysteine + H+ + Cobalt-precorrin 3  (cytosol)
   Genes: TX73_RS10765
   KEGG R05808

4. precorrin-3B C17-methyltransferase (rxn04047_c0), EC 2.1.1.131
   S-Adenosyl-L-methionine + Cobalt-precorrin 3 <-> S-Adenosyl-homocysteine + H+ + Cobalt-precorrin 4  (cytosol)
   Genes: TX73_RS10760
   KEGG R05809

5. S-adenosyl-L-methionine:cobalt-precorrin-5B (C1)-methyltransferase (rxn07587_c0), EC 2.1.1.195
   S-Adenosyl-L-methionine + Cobalt-precorrin 5B <-> S-Adenosyl-homocysteine + H+ + Cobalt-precorrin 6  (cytosol)
   KEGG R07773

6. rxn07588 (rxn07588_c0), EC 2.1.1.196
   S-Adenosyl-L-methionine + Cobalt-precorrin 6B <-> S-Adenosyl-homocysteine + H+ + Cobalt-precorrin 7  (cytosol)
   Genes: TX73_RS10750
   KEGG R07774

7. S-adenosyl-L-methionine:precorrin-7 C15-methyltransferase (C-12-decarboxylating) (rxn07589_c0), EC 2.1.1.196
   S-Adenosyl-L-methionine + Cobalt-precorrin 7 <-> CO2 + S-Adenosyl-homocysteine + Cobalt-precorrin 8  (cytosol)
   Genes: TX73_RS10750
   KEGG R07775

8. precorrin-8X methylmutase (rxn04052_c0), EC 5.4.99.60
   Cobalt-precorrin 8 -> H+ + Cobyrinate  (cytosol)
   Genes: TX73_RS10770
   KEGG R05814

9. cobyrinate:L-glutamine amido-ligase (ADP-forming) (rxn06979_c0), EC 6.3.5.11
   2 H2O + 2 ATP + 2 L-Glutamine + Cobyrinate -> 2 ADP + 2 Phosphate + 2 H+ + 2 L-Glutamate + Cob(II)yrinate diamide  (cytosol)
   Genes: TX73_RS10735
   KEGG R05815

10. cob(II)yrinic acid-a,c-diamide:FMN oxidoreductase (rxn11650_c0), EC 1.16.8.1
   FMNH2 + 2 Cob(II)yrinate diamide -> 2 H+ + FMN + 2 Cob(I)yrinate diamide  (cytosol)
   KEGG R05218

11. ATP:cob(I)yrinic acid-a,c-diamide Cobeta-adenosyltransferase (rxn03535_c0), EC 2.5.1.17
   ATP + 4 H+ + Cob(I)yrinate diamide -> Triphosphate + Adenosyl cobyrinate diamide  (cytosol)
   Genes: TX73_RS24685 or TX73_RS03710
   KEGG R05220

12. adenosylcobyric acid synthase (glutamine-hydrolysing) (rxn03540_c0), EC 6.3.5.10
   4 H2O + 4 ATP + 4 L-Glutamine + Adenosyl cobyrinate diamide -> 4 ADP + 4 Phosphate + 4 H+ + 4 L-Glutamate + Adenosylcobyric acid  (cytosol)
   Genes: TX73_RS10800 and TX73_RS03715
   KEGG R05225

13. adenosylcobyric acid:(R)-1-aminopropan-2-ol ligase (ADP-forming) (rxn05054_c0), EC 6.3.1.10
   ATP + 1-Aminopropan-2-ol + Adenosylcobyric acid -> ADP + Phosphate + H+ + Adenosyl cobinamide  (cytosol)
   Genes: TX73_RS03720
   KEGG R07302

14. rxn04413 (rxn04413_c0), EC 2.7.1.156
   GTP + Adenosyl cobinamide -> H+ + GDP + Adenosyl cobinamide phosphate  (cytosol)
   Genes: TX73_RS03695
   KEGG R06558

15. Adenosyl cobinamide phosphate guanyltransferase (rxn03537_c0), EC 2.7.7.62
   GTP + Adenosyl cobinamide phosphate -> PPi + H+ + Adenosylcobinamide-GDP  (cytosol)
   Genes: TX73_RS03695
   KEGG R05222

16. Adenosylcobalamin 5'-phosphate synthase (rxn03538_c0), EC 2.7.8.26
   alpha-Ribazole + Adenosylcobinamide-GDP -> H+ + GMP + Calomide  (cytosol)
   Genes: TX73_RS06455 or TX73_RS10795
   KEGG R05223

17. Adenosyl cobinamide kinase (rxn03536_c0), EC 2.7.1.156
   ATP + Adenosyl cobinamide -> ADP + H+ + Adenosyl cobinamide phosphate  (cytosol)
   Genes: TX73_RS03695
   KEGG R05221

18. adenosylcobyric acid:(R)-1-aminopropan-2-yl phosphate ligase (rxn04384_c0), EC 6.3.1.10
   ATP + (R)-1-Aminopropan-2-yl phosphate + Adenosylcobyric acid -> ADP + Phosphate + H+ + Adenosyl cobinamide phosphate  (cytosol)
   Genes: TX73_RS03720
   KEGG R06529

19. precorrin-6A reductase (rxn04050_c0), EC 1.3.1.54
   NADPH + 2 H+ + Cobalt-precorrin 6 <-> NADP + Cobalt-precorrin 6B  (cytosol)
   Genes: TX73_RS10755
   KEGG R05812

20. cobalt-precorrin-4 methyltransferase (rxn04048_c0), EC 2.1.1.133
   S-Adenosyl-L-methionine + Cobalt-precorrin 4 -> S-Adenosyl-homocysteine + Cobalt-precorrin 5  (cytosol)
   Genes: TX73_RS10740
   KEGG R05810

21. cobalt-precorrin 5A acylhydrolase (rxn07586_c0), EC 3.7.1.12
   H2O + Cobalt-precorrin 5 <-> H+ + Acetaldehyde + Cobalt-precorrin 5B  (cytosol)
   Genes: TX73_RS10745
   KEGG R07772

22. Precorrin 8X 11,12-methylmutase (rxn03512_c0), EC 5.4.99.61
   3 H+ + Precorrin 8 -> Hydrogenobyrinate  (cytosol)
   Genes: TX73_RS10770
   KEGG R05177

23. rxn06887 (rxn06887_c0), EC 6.3.5.9
   2 H2O + 2 ATP + 2 L-Glutamine + Hydrogenobyrinate -> 2 ADP + 2 Phosphate + 2 H+ + 2 L-Glutamate + Hydrogenobyrinate diamide  (cytosol)
   Genes: TX73_RS10735
   KEGG R05224

24. hydrogenobyrinic-acid-a,c-diamide:cobalt cobalt-ligase (ADP-forming) (rxn03542_c0), EC 6.6.1.2
   H2O + ATP + Co2+ + Hydrogenobyrinate diamide -> ADP + Phosphate + 5 H+ + Cob(II)yrinate diamide  (cytosol)
   Genes: TX73_RS02575 and TX73_RS03705 and TX73_RS12395 and TX73_RS02585
   KEGG R05227

25. sirohydrochlorin ferrochelatase (rxn02056_c0), EC 4.99.1.4
   2 H+ + Siroheme <-> Sirohydrochlorin + Fe2+  (cytosol)
   Genes: TX73_RS21850
   KEGG R02864

26. precorrin-2 dehydrogenase (rxn02774_c0), EC 1.3.1.76
   NAD + Precorrin 2 <-> NADH + 2 H+ + Sirohydrochlorin  (cytosol)
   Genes: TX73_RS21850
   KEGG R03947

27. sirohydrochlorin cobalt-lyase (rxn04045_c0), EC 4.99.1.3
   Co2+ + Sirohydrochlorin -> 2 H+ + Cobalt-precorrin 2  (cytosol)
   KEGG R05807

28. protoheme ferro-lyase (protoporphyrin-forming) (rxn00224_c0), EC 4.99.1.1
   Protoporphyrin + Fe2+ <-> 2 H+ + Heme  (cytosol)
   Genes: TX73_RS04510
   KEGG R00310

29. protoheme IX farnesyltransferase (rxn05120_c0), EC 2.5.1.-
   H2O + Heme + Farnesyldiphosphate <-> PPi + H+ + hemeO  (cytosol)
   Genes: TX73_RS04295
   KEGG R07411

30. ATP:cob(I)alamin Co-beta-adenosyltransferase (rxn01084_c0), EC 2.5.1.17
   ATP + Cbl -> Calomide + Triphosphate  (cytosol)
   Genes: TX73_RS24685 or TX73_RS03710
   KEGG R01492

31. ATP:cobinamide Cobeta-adenosyltransferase (rxn05029_c0), EC 2.5.1.17
   ATP + H+ + Cobinamide -> Triphosphate + Adenosyl cobinamide  (cytosol)
   Genes: TX73_RS24685 or TX73_RS03710
   KEGG R07268

32. 5-aminolevulinate hydro-lyase (adding 5-aminolevulinate and cyclizing; porphobilinogen-forming) (rxn00029_c0), EC 4.2.1.24
   2 5-Aminolevulinate -> 2 H2O + H+ + Porphobilinogen  (cytosol)
   Genes: TX73_RS14055
   KEGG R00036

33. porphobilinogen:(4-[2-carboxyethyl]-3-[carboxymethyl]pyrrol-2-yl)methyltransferase (hydrolysing) (rxn00060_c0), EC 2.5.1.61
   H2O + 4 Porphobilinogen -> 4 NH3 + Hydroxymethylbilane  (cytosol)
   Genes: TX73_RS07735
   KEGG R00084

34. Hydroxymethylbilane hydro-lyase(cyclizing) (rxn02264_c0), EC 4.2.1.75
   Hydroxymethylbilane -> H2O + UroporphyrinogenIII  (cytosol)
   Genes: TX73_RS20895 or TX73_RS01330
   KEGG R03165

35. Uroporphyrinogen-III carboxy-lyase (rxn02288_c0), EC 4.1.1.37
   4 H+ + UroporphyrinogenIII -> 4 CO2 + CoproporphyrinogenIII  (cytosol)
   Genes: TX73_RS07755
   KEGG R03197

36. coproporphyrinogen-III:S-adenosyl-L-methionine oxidoreductase(decarboxylating) (rxn04704_c0), EC 1.3.99.22
   2 S-Adenosyl-L-methionine + CoproporphyrinogenIII -> 2 CO2 + 2 L-Methionine + ProtoporphyrinogenIX + 2 5'-Deoxyadenosine  (cytosol)
   Genes: TX73_RS08565
   KEGG R06895

37. Protoporphyrinogen-IX:oxygen oxidoreductase (rxn02304_c0), EC 1.3.3.4
   3 O2 + 2 ProtoporphyrinogenIX -> 6 H2O + 2 Protoporphyrin  (cytosol)
   KEGG R03222

38. Magnesium-protoporphyrin IX chelatase (rxn02733_c0), EC 6.6.1.1
   H2O + ATP + Mg + Protoporphyrin -> ADP + Phosphate + 3 H+ + Mg-protoporphyrin IX  (cytosol)
   Genes: TX73_RS07740 and TX73_RS07745 and TX73_RS07935
   KEGG R03877

39. S-adenosyl-L-methionine:magnesium-protoporphyrin-IX O-methyltransferase (rxn02959_c0), EC 2.1.1.11
   S-Adenosyl-L-methionine + Mg-protoporphyrin IX -> S-Adenosyl-homocysteine + Mg-Protoporphyrin IX 13-monomethyl ester  (cytosol)
   Genes: TX73_RS07945
   KEGG R04237

40. magnesium-protoporphyrin-IX 13-monomethyl ester,NADPH:oxygen oxidoreductase (hydroxylating) (rxn04152_c0), EC 1.14.13.81
   NADPH + H+ + O2 + Mg-Protoporphyrin IX 13-monomethyl ester -> H2O + NADP + 13(1)-Hydroxy-Mg-protoporphyrin IX 13-monomethyl ester  (cytosol)
   Genes: TX73_RS07975
   KEGG R06265

41. magnesium-protoporphyrin-IX 13-monomethyl ester,NADPH:oxygen oxidoreductase (hydroxylating) (rxn04153_c0), EC 1.14.13.81
   NADPH + H+ + O2 + 13(1)-Hydroxy-Mg-protoporphyrin IX 13-monomethyl ester -> 2 H2O + NADP + 13(1)-Oxo-Mg-protoporphyrin IX 13-monomethyl ester  (cytosol)
   Genes: TX73_RS07975
   KEGG R06266

42. magnesium-protoporphyrin-IX 13-monomethyl ester,NADPH:oxygen oxidoreductase (hydroxylating) (rxn04154_c0), EC 1.14.13.81
   NADPH + O2 + 13(1)-Oxo-Mg-protoporphyrin IX 13-monomethyl ester -> 2 H2O + NADP + Divinylprotochlorophyllide  (cytosol)
   Genes: TX73_RS07975
   KEGG R06267

43. rxn04158 (rxn04158_c0)
   2 H+ + Divinylprotochlorophyllide <-> Protochlorophyllide  (cytosol)
   Genes: TX73_RS08570
   KEGG R06271

44. ATP-dependent ferredoxin:protochlorophyllide-a 7,8-oxidoreductase (rxn04160_c0), EC 1.3.7.7
   H2O + ATP + H+ + Protochlorophyllide <-> ADP + Phosphate + Chlorophyllide  (cytosol)
   Genes: TX73_RS07925 and TX73_RS07930 and TX73_RS07940
   KEGG R06282

45. chlorophyllide-a:phytyl-diphosphate phytyltransferase (rxn04161_c0), EC 2.5.1.62
   H+ + Chlorophyllide + Phytyl diphosphate -> PPi + Chlorophyll a  (cytosol)
   Genes: TX73_RS07870
   KEGG R06284

46. 3-hydroxyethylchlorophyllide-a hydro-lyase (chlorophyllide-a-forming) (rxn15929_c0), EC 4.2.1.165
   H2O + Chlorophyllide -> 2-devinyl-2-hydroxyethylchlorophyllide a  (cytosol)
   Genes: TX73_RS07920
   KEGG R09059

47. 3-hydroxyethylbacteriochlorophyllide-a:ferredoxin oxidoreductase (rxn15930_c0), EC 1.3.7.15
   2 H+ + Reducedferredoxin + 2-devinyl-2-hydroxyethylchlorophyllide a -> Oxidizedferredoxin + 3-Hydroxyethylbacteriochlorophyllide a  (cytosol)
   Genes: TX73_RS07825 and TX73_RS07830 and TX73_RS07835
   KEGG R09060

48. R09055 (rxn15925_c0), EC 1.1.1.396
   3-Hydroxyethylbacteriochlorophyllide a -> 2 H+ + Bacteriochlorophyllide a  (cytosol)
   KEGG R09055

49. R09056 (rxn15926_c0)
   Bacteriochlorophyllide a -> 2 H+ + Bacteriochlorophyllide b  (cytosol)
   KEGG R09056

50. R09057 (rxn15927_c0), EC 2.5.1.133, 1.3.1.111
   3 NADPH + 4 H+ + Geranylgeranyl diphosphate + Bacteriochlorophyllide b -> 3 NADP + PPi + Bacterio-chlorophyll b  (cytosol)
   Genes: TX73_RS07870 and TX73_RS07780
   KEGG R09057

51. R09058 (rxn15928_c0), EC 2.5.1.133, 1.3.1.111
   3 NADPH + 4 H+ + Geranylgeranyl diphosphate + Bacteriochlorophyllide a -> 3 NADP + PPi + Bacterio-chlorophyll a  (cytosol)
   Genes: TX73_RS07870 and TX73_RS07780
   KEGG R09058

52. oxidized magnesium-protoporphyrin IX 13-monomethyl ester:NAD+ oxidoreductase (rxn11942_c0), EC 1.21.98.3
   NAD + 13(1)-Oxo-Mg-protoporphyrin IX 13-monomethyl ester -> NADH + 2 H+ + Divinylprotochlorophyllide  (cytosol)
   Genes: TX73_RS08575
   KEGG R06268

53. magnesium-protoporphyrin IX 13-monomethyl ester:NAD+ oxidoreductase (rxn11941_c0), EC 1.21.98.3
   NAD + 13(1)-Hydroxy-Mg-protoporphyrin IX 13-monomethyl ester -> NADH + H+ + 13(1)-Oxo-Mg-protoporphyrin IX 13-monomethyl ester  (cytosol)
   Genes: TX73_RS08575
   KEGG R06268

54. rxn11940 (rxn11940_c0), EC 1.21.98.3
   H2O + NAD + Mg-Protoporphyrin IX 13-monomethyl ester -> NADH + H+ + 13(1)-Hydroxy-Mg-protoporphyrin IX 13-monomethyl ester  (cytosol)
   Genes: TX73_RS08575
   KEGG R06268

55. protoporphyrinogen IX:menaquinone oxidoreductase (rxn16331_c0), EC 1.3.5.3
   ProtoporphyrinogenIX + 3 mql7 -> Protoporphyrin + 3 Menaquinol  (cytosol)
   KEGG R09489

56. Coproporphyrinogen:oxygen oxidoreductase(decarboxylating) (rxn02303_c0), EC 1.3.3.3
   2 H+ + O2 + CoproporphyrinogenIII -> 2 H2O + 2 CO2 + ProtoporphyrinogenIX  (cytosol)
   Genes: TX73_RS07780
   KEGG R03220

57. S-Adenosyl-L-methionine:uroporphyrin-III C-methyltransferase (rxn02287_c0), EC 2.1.1.107
   2 S-Adenosyl-L-methionine + UroporphyrinogenIII -> 2 S-Adenosyl-homocysteine + H+ + Precorrin 2  (cytosol)
   Genes: TX73_RS10730 or TX73_RS21850
   KEGG R03194

58. S-Adenosyl-L-methionine:precorrin-4 C20-methyltransferase (rxn02775_c0), EC 2.1.1.130
   S-Adenosyl-L-methionine + Precorrin 2 -> S-Adenosyl-homocysteine + H+ + Precorrin 3A  (cytosol)
   Genes: TX73_RS10765
   KEGG R03948

59. precorrin-3A,NADH:oxygen oxidoreductase (20-hydroxylating) (rxn03532_c0), EC 1.14.13.83
   NADH + 2 H+ + O2 + Precorrin 3A -> H2O + NAD + Precorrin 3B  (cytosol)
   KEGG R05217

60. S-Adenosyl-L-methionine:precorrin-3B C17-methyltransferase (rxn03513_c0), EC 2.1.1.131
   S-Adenosyl-L-methionine + Precorrin 3B -> S-Adenosyl-homocysteine + 2 H+ + Precorrin 4  (cytosol)
   Genes: TX73_RS10760
   KEGG R05180

61. S-adenosyl-L-methionine:precorrin-4 C11 methyltransferase (rxn03514_c0), EC 2.1.1.133
   S-Adenosyl-L-methionine + Precorrin 4 -> S-Adenosyl-homocysteine + H+ + Precorrin 5  (cytosol)
   Genes: TX73_RS10740
   KEGG R05181

62. Precorrin 5 <=> Precorrin 6X (rxn03534_c0), EC 2.1.1.152
   H2O + S-Adenosyl-L-methionine + Precorrin 5 -> S-Adenosyl-homocysteine + Acetate + 2 H+ + Precorrin 6A  (cytosol)
   Genes: TX73_RS10805
   KEGG R05219

63. Uroporphyrinogen I carboxy-lyase (rxn03384_c0), EC 4.1.1.37
   4 H+ + UroporphyrinogenI -> 4 CO2 + CoproporphyrinogenI  (cytosol)
   Genes: TX73_RS07755
   KEGG R04972